One subsystem of Path2Models BMID000000141483, a genome-scale metabolic model of Streptococcus pyogenes serotype M12 (strain MGAS2096): 4 reactions and 5 genes.
The model assigns no subsystems; reactions are grouped by the KEGG pathway of their KEGG reaction, so a group may be only a fragment of its pathway. Arrows are two-way because the pipeline did not curate directions.

1. Acetyl-CoA:acetyl-CoA C-acetyltransferase, EC 2.3.1.16, 2.3.1.9
   CoA + acetoacetyl-CoA(4-) <=> 2 acetyl-CoA(4-)  (intracellular)
   Genes: MGAS2096_Spy0123 or MGAS2096_Spy0451 or MGAS2096_Spy1365

2. Indole-3-acetamide amidohydrolase, EC 3.5.1.4
   H2O + indole-3-acetamide <=> NH4(+) + indole-3-acetate  (intracellular)
   Genes: MGAS2096_Spy0777 or MetaCyc_GH2N_830_MONOMER

3. R04293
   H2O + quinolinate(2-) <=> cis,cis-2-amino-3-(3-oxoprop-1-enyl)but-2-enedioate  (intracellular)

4. (S)-3-Hydroxybutanoyl-CoA hydro-lyase, EC 4.2.1.-, 4.2.1.116, 4.2.1.17, 4.2.1.55
   H2O + crotonoyl-CoA(4-) <=> (S)-3-hydroxybutanoyl-CoA(4-)  (intracellular)

Subsystem: Tryptophan metabolism